Pathway: Degradation of aromatic compounds - Mycobacterium avium subsp. paratuberculosis E93
KEGG pathway mavu01220
Organism: Mycobacterium avium subsp. paratuberculosis E93 (Prokaryotes > Bacteria > Actinomycetota > Mycobacterium)
Derived from the reference map by orthology, which does not show that the pathway is active here.
Class: Pathway map

Microorganisms are known to be capable of degrading diverse chemical substances including man-made chemicals in the environment that are mostly aromatic compounds. This diagram illustrates combination patterns of reaction modules for biodegradation of aromatic compounds, consisting of three main types of ring dihydroxylation modules, followed by meta- or ortho-cleavage modules, together with an optional preprocessing module for converting methyl group to carboxyl group on the aromatic ring.

Trans-cinnamate degradation, trans-cinnamate => acetyl-CoA (module M00545, complete in this genome):
Step 1: trans-Cinnamate => cis-3-(3-Carboxyethenyl)-3,5-cyclohexadiene-1,2-diol. trans-Cinnamate + Oxygen + NADH + H+ <=> cis-3-(3-Carboxyethenyl)-3,5-cyclohexadiene-1,2-diol + NAD+ (R06783, EC 1.14.12.19). Catalysed by 3-phenylpropionate/trans-cinnamate dioxygenase ferredoxin reductase component: RE97_11250.
Step 2: cis-3-(3-Carboxyethenyl)-3,5-cyclohexadiene-1,2-diol => trans-2,3-Dihydroxycinnamate. Reaction R06785. No gene is listed for this step.
Step 3: From the substrate of step 1: trans-Cinnamate => trans-3-Hydroxycinnamate. Reaction R06781. No gene is listed for this step.
Step 4: trans-3-Hydroxycinnamate => trans-2,3-Dihydroxycinnamate. trans-3-Hydroxycinnamate + Oxygen + NADH + H+ <=> trans-2,3-Dihydroxycinnamate + H2O + NAD+ (R06787, EC 1.14.13.127). Catalysed by 3-(3-hydroxy-phenyl)propionate hydroxylase: RE97_15740.
Step 5: trans-2,3-Dihydroxycinnamate => 2-Hydroxy-6-ketononatrienedioate. trans-2,3-Dihydroxycinnamate + Oxygen <=> 2-Hydroxy-6-ketononatrienedioate (R06788, EC 1.13.11.16). Catalysed by 2,3-dihydroxyphenylpropionate 1,2-dioxygenase: mhpB (RE97_15735).
Step 6: 2-Hydroxy-6-ketononatrienedioate => 2-Hydroxy-2,4-pentadienoate. 2-Hydroxy-6-ketononatrienedioate + H2O <=> 2-Hydroxy-2,4-pentadienoate + Fumarate (R06789, EC 3.7.1.14). Catalysed by 2-hydroxy-6-oxonona-2,4-dienedioate hydrolase: RE97_15500, RE97_15745.
Step 7: 2-Hydroxy-2,4-pentadienoate => 4-Hydroxy-2-oxopentanoate. 2-Hydroxy-2,4-pentadienoate + H2O <=> 4-Hydroxy-2-oxopentanoate (R02601, EC 4.2.1.80). Catalysed by 2-keto-4-pentenoate hydratase: RE97_16580.
Step 8: 4-Hydroxy-2-oxopentanoate => Acetaldehyde. Acetaldehyde + Pyruvate <=> 4-Hydroxy-2-oxopentanoate (R00750, EC 4.1.3.39). Catalysed by 4-hydroxy 2-oxovalerate aldolase: RE97_16570.
Step 9: Acetaldehyde => Acetyl-CoA. Acetaldehyde + CoA + NAD+ <=> Acetyl-CoA + NADH + H+ (R00228, EC 1.2.1.10). Catalysed by acetaldehyde dehydrogenase: RE97_16575.

Further reactions:
- E-Phenylitaconyl-CoA => (2S)-[(R)-Hydroxy(phenyl)methyl]succinyl-CoA. E-Phenylitaconyl-CoA + H2O <=> (2S)-[(R)-Hydroxy(phenyl)methyl]succinyl-CoA (R05599, EC 4.2.1.180). Catalysed by (E)-benzylidenesuccinyl-CoA hydratase: RE97_10740.
- 2-Hydroxycyclohexane-1-carbonyl-CoA => 2-Oxocyclohexane-1-carbonyl-CoA. 2-Hydroxycyclohexane-1-carbonyl-CoA + NAD+ <=> 2-Oxocyclohexane-1-carbonyl-CoA + NADH + H+ (R05582, EC 1.1.1.-). Catalysed by 2-hydroxycyclohexanecarboxyl-CoA dehydrogenase: RE97_03210, RE97_06405, RE97_15425, RE97_19890.
- Succinate + 2-Hydroxy-2,4-pentadienoate => 2-Hydroxy-6-oxonona-2,4-diene-1,9-dioate. 2-Hydroxy-2,4-pentadienoate + Succinate <=> 2-Hydroxy-6-oxonona-2,4-diene-1,9-dioate + H2O (R02603, EC 3.7.1.14). Catalysed by 2-hydroxy-6-oxonona-2,4-dienedioate hydrolase: RE97_15500, RE97_15745.
- 3,4-Dihydroxybenzoate => 3-Carboxy-cis,cis-muconate. 3,4-Dihydroxybenzoate + Oxygen <=> 3-Carboxy-cis,cis-muconate (R01631, EC 1.13.11.3). Catalysed by protocatechuate 3,4-dioxygenase, alpha subunit: RE97_05385; protocatechuate 3,4-dioxygenase, beta subunit: RE97_05380.
- 3-Carboxy-cis,cis-muconate => 2-Carboxy-2,5-dihydro-5-oxofuran-2-acetate. 2-Carboxy-2,5-dihydro-5-oxofuran-2-acetate <=> 3-Carboxy-cis,cis-muconate (R03307, EC 5.5.1.2). Catalysed by 3-carboxy-cis,cis-muconate cycloisomerase: RE97_05390.
- 2-Carboxy-2,5-dihydro-5-oxofuran-2-acetate => 2-Oxo-2,3-dihydrofuran-5-acetate. 2-Carboxy-2,5-dihydro-5-oxofuran-2-acetate <=> 2-Oxo-2,3-dihydrofuran-5-acetate + CO2 (R03470, EC 4.1.1.44). Catalysed by 4-carboxymuconolactone decarboxylase: RE97_03230, RE97_05075, RE97_08995, RE97_15475, RE97_16210.
- Phenol => 4-Hydroxybenzoate. 4-Hydroxybenzoate <=> Phenol + CO2 (R01238, EC 4.1.1.61). Catalysed by flavin prenyltransferase: RE97_10975.
- Cyclohexanone => epsilon-Caprolactone. Cyclohexanone + Oxygen + NADPH + H+ <=> epsilon-Caprolactone + NADP+ + H2O (R02231, EC 1.14.13.22). Catalysed by cyclohexanone monooxygenase: RE97_00845, RE97_01270.
- epsilon-Caprolactone => 6-Hydroxyhexanoic acid. epsilon-Caprolactone + H2O <=> 6-Hydroxyhexanoic acid (R03751, EC 3.1.1.83). Catalysed by epsilon-lactone hydrolase: RE97_08115.
- 3,4-Dihydroxy-9,10-secoandrosta-1,3,5(10)-triene-9,17-dione => 3-Hydroxy-5,9,17-trioxo-4,5:9,10-disecoandrosta-1(10),2-dien-4-oate. 3,4-Dihydroxy-9,10-secoandrosta-1,3,5(10)-triene-9,17-dione + Oxygen <=> 3-Hydroxy-5,9,17-trioxo-4,5:9,10-disecoandrosta-1(10),2-dien-4-oate (R04597, EC 1.13.11.25). Catalysed by 3,4-dihydroxy-9,10-secoandrosta-1,3,5(10)-triene-9,17-dione 4,5-dioxygenase: RE97_16740.
- 3-Hydroxy-5,9,17-trioxo-4,5:9,10-disecoandrosta-1(10),2-dien-4-oate => 3-[(3aS,4S,7aS)-7a-Methyl-1,5-dioxo-octahydro-1H-inden-4-yl]propanoate. 3-Hydroxy-5,9,17-trioxo-4,5:9,10-disecoandrosta-1(10),2-dien-4-oate + H2O <=> 3-[(3aS,4S,7aS)-7a-Methyl-1,5-dioxo-octahydro-1H-inden-4-yl]propanoate + (2Z,4Z)-2-Hydroxyhexa-2,4-dienoate (R09883, EC 3.7.1.17). Catalysed by 4,5:9,10-diseco-3-hydroxy-5,9,17-trioxoandrosta-1(10),2-diene-4-oate hydrolase: RE97_16745.
- 2,4-Dichlorophenoxyacetate => 2,4-Dichlorophenol. 2,4-Dichlorophenoxyacetate + 2-Oxoglutarate + Oxygen <=> 2,4-Dichlorophenol + Glyoxylate + Succinate + CO2 (R05419, EC 1.14.11.-). Catalysed by 2,4-dichlorophenoxyacetate dioxygenase: RE97_18095.
- 4-Chlorophenoxyacetate => 4-Chlorophenol. 4-Chlorophenoxyacetate + 2-Oxoglutarate + Oxygen <=> 4-Chlorophenol + Glyoxylate + Succinate + CO2 (R05493, EC 1.14.11.-). Catalysed by 2,4-dichlorophenoxyacetate dioxygenase: RE97_18095.
- (4R,7R)-4-Isopropenyl-7-methyl-2-oxo-oxepanone => (3R)-6-Hydroxy-3-isopropenyl-heptanoate. (4R,7R)-4-Isopropenyl-7-methyl-2-oxo-oxepanone + H2O <=> (3R)-6-Hydroxy-3-isopropenyl-heptanoate (R06390, EC 3.1.1.83). Catalysed by epsilon-lactone hydrolase: RE97_08115.
- 3-(3-Hydroxyphenyl)propanoic acid => 3-(2,3-Dihydroxyphenyl)propanoate. 3-(3-Hydroxyphenyl)propanoic acid + Oxygen + NADH + H+ <=> 3-(2,3-Dihydroxyphenyl)propanoate + H2O + NAD+ (R06786, EC 1.14.13.127). Catalysed by 3-(3-hydroxy-phenyl)propionate hydroxylase: RE97_15740.
- 3-(2,3-Dihydroxyphenyl)propanoate => 2-Hydroxy-6-oxonona-2,4-diene-1,9-dioate. 3-(2,3-Dihydroxyphenyl)propanoate + Oxygen <=> 2-Hydroxy-6-oxonona-2,4-diene-1,9-dioate (R04376, EC 1.13.11.16). Catalysed by 2,3-dihydroxyphenylpropionate 1,2-dioxygenase: mhpB.
- Phenylpropanoate => cis-3-(Carboxy-ethyl)-3,5-cyclo-hexadiene-1,2-diol. Phenylpropanoate + Oxygen + NADH + H+ <=> cis-3-(Carboxy-ethyl)-3,5-cyclo-hexadiene-1,2-diol + NAD+ (R06782, EC 1.14.12.19). Catalysed by 3-phenylpropionate/trans-cinnamate dioxygenase ferredoxin reductase component: RE97_11250.
- 1-Hydroxymethylnaphthalene => 1-Naphthaldehyde. 1-Hydroxymethylnaphthalene + NAD+ <=> 1-Naphthaldehyde + NADH + H+ (R06917, EC 1.1.1.1). Catalysed by S-(hydroxymethyl)glutathione dehydrogenase / alcohol dehydrogenase: RE97_16260; alcohol dehydrogenase, propanol-preferring: RE97_11290.
- (2-Naphthyl)methanol => 2-Naphthaldehyde. (2-Naphthyl)methanol + NAD+ <=> 2-Naphthaldehyde + NADH + H+ (R06927, EC 1.1.1.1). Catalysed by S-(hydroxymethyl)glutathione dehydrogenase / alcohol dehydrogenase: RE97_16260; alcohol dehydrogenase, propanol-preferring: RE97_11290.

Modules complete in this genome:
- Trans-cinnamate degradation, trans-cinnamate => acetyl-CoA (M00545)
